One subsystem of R_gnavus (DriesClose/Validation-PaRMMoSaHN), a genome-scale metabolic model of an organism or community that the file does not name: 3 reactions and 1 gene.

reaction | equation | compartment | EC | gene rule | PMID
Dimethylallyl-diphosphate:isopentenyl-diphosphate | Isopentenyldiphosphate + DMAPP ⇌ PPi + H+ + Geranyldiphosphate | cytosol | 2.5.1.1 | BPNJPA_06710 | -
Geranyl-diphosphate:isopentenyl-diphosphate geranyltrans-transferase | Isopentenyldiphosphate + Geranyldiphosphate → PPi + H+ + Farnesyldiphosphate | cytosol | 2.5.1.10 | BPNJPA_06710 | -
trans,trans-Farnesyl-diphosphate:isopentenyl-diphosphate farnesyltranstransferase | Isopentenyldiphosphate + Farnesyldiphosphate → PPi + H+ + Geranylgeranyl diphosphate | cytosol | 2.5.1.29 | BPNJPA_06710 | -

Subsystem: stellatic acid biosynthesis